One subsystem of EMBL GEMs Tyzzerella nexilis DSM 1787, a genome-scale metabolic model of Tyzzerella nexilis DSM 1787: 70 reactions and 59 genes.
The model file names no subsystems; reactions are grouped by the subsystem or pathway that their identifiers have in BiGG, VMH, KEGG or MetaCyc, so a group may be only a fragment of its pathway.

1. 2  hydroxymethyl phenol transport inout via proton symport
   H+ [extracellular space] + 2 Hydroxymethyl phenol [extracellular space] <=> H+ [cytosol] + 2 Hydroxymethyl phenol [cytosol]

2. 2 Phosphoglycolate transport inout via proton symport
   H+ [extracellular space] + 2-Phosphoglycolate [extracellular space] <=> 2-Phosphoglycolate [cytosol] + H+ [cytosol]

3. 3  CMP transport in via proton symport
   3'-cmp [extracellular space] + H+ [extracellular space] <=> H+ [cytosol] + 3'-cmp [cytosol]

4. 5 Methylthio D ribose transport inout via proton symport
   5-Methylthio-D-ribose [extracellular space] + H+ [extracellular space] <=> 5-Methylthio-D-ribose [cytosol] + H+ [cytosol]

5. L arabinitol transport via passive diffusion
   L Arabinitol [extracellular space] <=> L Arabinitol [cytosol]

6. 4 aminobenzoate extracellular to cytosol
   4-Aminobenzoate [extracellular space] <=> 4-Aminobenzoate [cytosol]

7. L-arabinose transport via ABC system, EC 3.6.3.17
   ATP [cytosol] + H2O [cytosol] + L-Arabinose [extracellular space] => ADP [cytosol] + L-Arabinose [cytosol] + H+ [cytosol] + Phosphate [cytosol]
   Genes: AC6I4R_RS11780 [WP_004611376_1] and AC6I4R_RS11785 [WP_004611377_1] and AC6I4R_RS11790 [WP_044986609_1]

8. L-arabinose transport via proton symport
   L-Arabinose [extracellular space] + H+ [extracellular space] <=> L-Arabinose [cytosol] + H+ [cytosol]
   Genes: AC6I4R_RS12980 [WP_004611038_1]

9. Arbutin transport via PEPPyr PTS
   Phosphoenolpyruvate [cytosol] + Arbutin [extracellular space] => Arbutin 6-phosphate [cytosol] + Pyruvate [cytosol]
   Genes: ptsP [WP_004611008_1] and AC6I4R_RS12865 [WP_004611009_1] and AC6I4R_RS12010 [WP_022250584_1]

10. Calcium efflux  via ABC system, EC 3.6.3, 3.6.3.8
   ATP [cytosol] + Calcium [cytosol] + H2O [cytosol] => ADP [cytosol] + H+ [cytosol] + Phosphate [cytosol] + Calcium [extracellular space]
   Genes: AC6I4R_RS00285 [WP_044988022_1]

11. Cadmium transport out via ABC system, EC 3.6.3.46
   ATP [cytosol] + Cadmium [cytosol] + H2O [cytosol] => ADP [cytosol] + H+ [cytosol] + Phosphate [cytosol] + Cadmium [extracellular space]
   Genes: AC6I4R_RS13985 [WP_004614840_1] or AC6I4R_RS16000 [WP_044987410_1]

12. Choline transport via ABC system
   ATP [cytosol] + H2O [cytosol] + Choline [extracellular space] => ADP [cytosol] + Choline [cytosol] + H+ [cytosol] + Phosphate [cytosol]
   Genes: AC6I4R_RS10270 [WP_004612387_1] and AC6I4R_RS10260 [WP_004612389_1]

13. Choline sulfate transport in via ABC system
   ATP [cytosol] + H2O [cytosol] + Choline sulfate [extracellular space] => ADP [cytosol] + H+ [cytosol] + Phosphate [cytosol] + Choline sulfate [cytosol]

14. Cobalt (Co+2) transport via diffusion (extracellular to cytoplasm)
   Co2+ [cytosol] <=> Co2+ [extracellular space]

15. Copper export via ATPase, EC 3.6.3.4
   ATP [cytosol] + Cu2+ [cytosol] + H2O [cytosol] => ADP [cytosol] + H+ [cytosol] + Phosphate [cytosol] + Cu2+ [extracellular space]
   Genes: WP_004611130.1

16. Cys Gly transport in via symport
   Cys-Gly [extracellular space] + H+ [extracellular space] => Cys-Gly [cytosol] + H+ [cytosol]

17. D-alanine transport via proton symport
   D-Alanine [extracellular space] + H+ [extracellular space] <=> D-Alanine [cytosol] + H+ [cytosol]
   Genes: AC6I4R_RS16815 [WP_004613038_1] or AC6I4R_RS06745 [WP_004614096_1] or AC6I4R_RS14190 [WP_004614886_1]

18. Dodecanoate transport via proton symport
   Dodecanoate (n-C12:0) [periplasm] + H+ [periplasm] => Dodecanoate (n-C12:0) [cytosol] + H+ [cytosol]

19. Dextrin transport in via proton symport
   H+ [extracellular space] + Dextrin [extracellular space] => H+ [cytosol] + Dextrin [cytosol]

20. D-serine transport via proton symport
   H+ [extracellular space] + D-Serine [extracellular space] <=> H+ [cytosol] + D-Serine [cytosol]
   Genes: AC6I4R_RS16815 [WP_004613038_1]

21. Iron (II) transport via ABC system
   ATP [cytosol] + H2O [cytosol] + Fe2+ [extracellular space] => ADP [cytosol] + Fe2+ [cytosol] + H+ [cytosol] + Phosphate [cytosol]
   Genes: feoB [WP_004611787_1] or obgE [WP_004612603_1] or feoB [WP_004612877_1] or (feoB [WP_004612877_1] and AC6I4R_RS16025 [WP_004612878_1])

22. Folate transport via proton simport
   H+ [extracellular space] + Folate [extracellular space] <=> H+ [cytosol] + Folate [cytosol]

23. D-galactose transport via ABC system, EC 3.6.3.17
   ATP [cytosol] + H2O [cytosol] + D-Galactose [extracellular space] => ADP [cytosol] + D-Galactose [cytosol] + H+ [cytosol] + Phosphate [cytosol]
   Genes: AC6I4R_RS03530 [WP_004612055_1] and AC6I4R_RS03535 [WP_044986843_1] and WP_083864349.1

24. Galactitol transport via PEP:Pyr PTS
   Phosphoenolpyruvate [cytosol] + Galactitol [extracellular space] => Galactitol 1-phosphate [cytosol] + Pyruvate [cytosol]

25. D-glucosamine transport via PEP:Pyr PTS
   Phosphoenolpyruvate [cytosol] + D-Glucosamine [extracellular space] => D-Glucosamine 6-phosphate [cytosol] + Pyruvate [cytosol]
   Genes: ptsP [WP_004611008_1] and AC6I4R_RS12865 [WP_004611009_1] and AC6I4R_RS04125 [WP_004614996_1]

26. D-glucose transport via PEP:Pyr PTS
   Phosphoenolpyruvate [cytosol] + D-Glucose [extracellular space] => D-Glucose 6-phosphate [cytosol] + Pyruvate [cytosol]
   Genes: ptsP [WP_004611008_1] and AC6I4R_RS12865 [WP_004611009_1] and AC6I4R_RS14755 [WP_004613477_1]

27. D-glucuronate transport via proton symport, reversible
   D-Glucuronate [extracellular space] + H+ [extracellular space] <=> D-Glucuronate [cytosol] + H+ [cytosol]

28. L-glutamine transport via ABC system, EC 3.6.3.21
   ATP [cytosol] + H2O [cytosol] + L-Glutamine [extracellular space] => ADP [cytosol] + L-Glutamine [cytosol] + H+ [cytosol] + Phosphate [cytosol]
   Genes: AC6I4R_RS03625 [WP_004612078_1] and AC6I4R_RS03630 [WP_004612079_1] and AC6I4R_RS03635 [WP_004612080_1] and AC6I4R_RS03640 [WP_004612081_1]

29. L-glutamate transport via ABC system, EC 3.6.3.21
   ATP [cytosol] + H2O [cytosol] + L-Glutamate [extracellular space] => ADP [cytosol] + L-Glutamate [cytosol] + H+ [cytosol] + Phosphate [cytosol]
   Genes: AC6I4R_RS14080 [WP_004614861_1] and AC6I4R_RS14085 [WP_004614862_1]

30. L glutamate transport via proton symport  reversible
   L-Glutamate [extracellular space] + H+ [extracellular space] <=> L-Glutamate [cytosol] + H+ [cytosol]
   Genes: AC6I4R_RS08445 [WP_004613738_1]

31. Na+/glutamate symport
   L-Glutamate [extracellular space] + Sodium [extracellular space] => L-Glutamate [cytosol] + Sodium [cytosol]
   Genes: AC6I4R_RS08445 [WP_004613738_1]

32. Glycine betaine transport via ABC system
   ATP [cytosol] + H2O [cytosol] + Glycine betaine [extracellular space] => ADP [cytosol] + Glycine betaine [cytosol] + H+ [cytosol] + Phosphate [cytosol]
   Genes: AC6I4R_RS10270 [WP_004612387_1] and AC6I4R_RS10260 [WP_004612389_1]

33. Glycine betaine transport via proton symport, reversible
   Glycine betaine [extracellular space] + H+ [extracellular space] <=> Glycine betaine [cytosol] + H+ [cytosol]

34. Glycerol transport via uniport (facilitated diffusion)
   Glycerol [extracellular space] => Glycerol [cytosol]
   Genes: AC6I4R_RS08165 [WP_004613798_1]

35. Hydroquinone transport inout via proton symport
   H+ [extracellular space] + Hydroquinone [extracellular space] <=> H+ [cytosol] + Hydroquinone [cytosol]

36. Indoleacetaldehyde transport  extracellular
   Indole 3 acetaldehyde [cytosol] <=> Indole 3 acetaldehyde [extracellular space]

37. L isoleucine reversible transport via proton symport
   H+ [extracellular space] + L-Isoleucine [extracellular space] <=> H+ [cytosol] + L-Isoleucine [cytosol]
   Genes: WP_004613576.1

38. L leucine reversible transport via proton symport
   H+ [extracellular space] + L-Leucine [extracellular space] <=> H+ [cytosol] + L-Leucine [cytosol]
   Genes: WP_004613576.1

39. L-leucine transport in via sodium symport
   L-Leucine [periplasm] + Sodium [periplasm] <=> L-Leucine [cytosol] + Sodium [cytosol]
   Genes: WP_004613576.1

40. Malate HNa lactate antiporter
   L-Lactate [cytosol] + Sodium [cytosol] + 2 H+ [extracellular space] + L-Malate [extracellular space] => 2 H+ [cytosol] + L-Malate [cytosol] + L-Lactate [extracellular space] + Sodium [extracellular space]
   Genes: AC6I4R_RS06405 [WP_044988049_1]

41. Maltose transport via ABC system, EC 3.6.3.19
   ATP [cytosol] + H2O [cytosol] + Maltose [extracellular space] => ADP [cytosol] + H+ [cytosol] + Maltose [cytosol] + Phosphate [cytosol]

42. Maltotriose transport via ABC system, EC 3.6.3
   ATP [cytosol] + H2O [cytosol] + Maltotriose [extracellular space] => ADP [cytosol] + H+ [cytosol] + Maltotriose [cytosol] + Phosphate [cytosol]

43. Magnesium transport in/out via permease (no H+)
   Magnesium [extracellular space] => Magnesium [cytosol]
   Genes: mgtE [WP_004614082_1] or AC6I4R_RS14805 [WP_044987548_1]

44. Manganese transport via ABC system, EC 3.6.3.35
   ATP [cytosol] + H2O [cytosol] + Mn2+ [extracellular space] => ADP [cytosol] + H+ [cytosol] + Mn2+ [cytosol] + Phosphate [cytosol]
   Genes: AC6I4R_RS17775 [WP_004613253_1]

45. Molybdate transport via ABC system, EC 3.6.3.29
   ATP [cytosol] + H2O [cytosol] + Molybdate [extracellular space] => ADP [cytosol] + H+ [cytosol] + Molybdate [cytosol] + Phosphate [cytosol]
   Genes: WP_004613817.1 and modB [WP_004613818_1] and modA [WP_004613819_1]

46. Nitrate transport in via proton symport
   H+ [extracellular space] + Nitrate [extracellular space] => H+ [cytosol] + Nitrate [cytosol]

47. Octadecanoate transport via proton symport
   H+ [periplasm] + Octadecanoate (n-C18:0) [periplasm] => H+ [cytosol] + Octadecanoate (n-C18:0) [cytosol]

48. Octadecenoate transport via proton symport
   H+ [periplasm] + Octadecenoate (n-C18:1) [periplasm] => H+ [cytosol] + Octadecenoate (n-C18:1) [cytosol]

49. Oxalate transport in via proton symport
   H+ [extracellular space] + Oxalate [extracellular space] => H+ [cytosol] + Oxalate [cytosol]

50. PACt2r
   H+ [extracellular space] + Phenylacetic acid [extracellular space] <=> H+ [cytosol] + Phenylacetic acid [cytosol]

51. Pdima translocase
   Phthiocerol dimycocerosate A (Mtb) [cytosol] => Phthiocerol dimycocerosate A (Mtb) [extracellular space]

52. Phosphate transport via ABC system, EC 3.6.3.27
   ATP [cytosol] + H2O [cytosol] + Phosphate [extracellular space] => ADP [cytosol] + H+ [cytosol] + 2 Phosphate [cytosol]
   Genes: pstB [WP_004614660_1] or (pstB [WP_004614660_1] and pstA [WP_004614661_1] and pstC [WP_004614662_1] and AC6I4R_RS05420 [WP_004614663_1])

53. Phosphate transport in/out via three Na+ symporter
   3 Sodium [extracellular space] + Phosphate [extracellular space] => 3 Sodium [cytosol] + Phosphate [cytosol]
   Genes: AC6I4R_RS05355 [WP_004614679_1]

54. L-proline transport via ABC system
   ATP [cytosol] + H2O [cytosol] + L-Proline [extracellular space] => ADP [cytosol] + H+ [cytosol] + Phosphate [cytosol] + L-Proline [cytosol]
   Genes: AC6I4R_RS10270 [WP_004612387_1] and AC6I4R_RS10260 [WP_004612389_1]

55. Riboflavin transport in via proton symport
   H+ [extracellular space] + Riboflavin [extracellular space] => H+ [cytosol] + Riboflavin [cytosol]
   Genes: AC6I4R_RS04780 [WP_022249982_1]

56. Ferredoxin:NAD oxidoreductase ( 2 protons traslocation)
   3 H+ [cytosol] + NAD+ [cytosol] + Ferredoxin (reduced form 4:2) [cytosol] => NADH [cytosol] + 2 H+ [extracellular space] + Ferredoxin (oxidized form 4:2) [cytosol]
   Genes: AC6I4R_RS08240 [WP_004613781_1] and AC6I4R_RS08235 [WP_004613782_1] and AC6I4R_RS08230 [WP_004613783_1] and AC6I4R_RS08225 [WP_004613784_1] and AC6I4R_RS08220 [WP_022250398_1] and rsxC [WP_044987710_1]

57. Salicin transport via PEP:Pyr PTS
   Phosphoenolpyruvate [cytosol] + Salicin [extracellular space] => Pyruvate [cytosol] + Salicin 6-phosphate [cytosol]
   Genes: ptsP [WP_004611008_1] and AC6I4R_RS12865 [WP_004611009_1] and AC6I4R_RS12010 [WP_022250584_1]

58. Sulfate transport in via proton symport
   H+ [extracellular space] + Sulfate [extracellular space] => H+ [cytosol] + Sulfate [cytosol]
   Genes: AC6I4R_RS13160 [WP_004611077_1]

59. Sulfur diffusion
   Sulfur [extracellular space] <=> Sulfur [cytosol]
   Genes: none (spontaneous)

60. Sucrose transport via PEP:Pyr PTS
   Phosphoenolpyruvate [cytosol] + Sucrose [extracellular space] => Pyruvate [cytosol] + Sucrose 6-phosphate [cytosol]
   Genes: AC6I4R_RS05960 [WP_044988091_1] or (ptsP [WP_004611008_1] and AC6I4R_RS12865 [WP_004611009_1] and AC6I4R_RS05960 [WP_044988091_1])

61. Tartrate/succinate antiporter
   Succinate [cytosol] + L-tartrate [extracellular space] <=> L-tartrate [cytosol] + Succinate [extracellular space]

62. Thymine transport inout via proton symport
   H+ [extracellular space] + Thymine [extracellular space] <=> H+ [cytosol] + Thymine [cytosol]

63. Trehalose transport via PEP:Pyr PTS, EC 2.7.1.69
   Phosphoenolpyruvate [cytosol] + Trehalose [extracellular space] => Pyruvate [cytosol] + Alpha,alpha'-Trehalose 6-phosphate [cytosol]

64. Urate permease
   H+ [extracellular space] + Urate [extracellular space] <=> H+ [cytosol] + Urate [cytosol]
   Genes: AC6I4R_RS11980 [WP_004611419_1]

65. L valine reversible transport via proton symport
   H+ [extracellular space] + L-Valine [extracellular space] <=> H+ [cytosol] + L-Valine [cytosol]
   Genes: WP_004613576.1

66. Xanthine transport in via proton symport
   H+ [extracellular space] + Xanthine [extracellular space] => H+ [cytosol] + Xanthine [cytosol]
   Genes: AC6I4R_RS11980 [WP_004611419_1]

67. D-xylose transport via ABC system
   ATP [cytosol] + H2O [cytosol] + D-Xylose [extracellular space] => ADP [cytosol] + H+ [cytosol] + Phosphate [cytosol] + D-Xylose [cytosol]

68. Zinc transport via ABC system, EC 3.6.3.5
   ATP [cytosol] + H2O [cytosol] + Zinc [extracellular space] => ADP [cytosol] + H+ [cytosol] + Phosphate [cytosol] + Zinc [cytosol]
   Genes: AC6I4R_RS17775 [WP_004613253_1]

69. D-ribose transport via ABC system, EC 3.6.3.17
   ATP [cytosol] + H2O [cytosol] + D-Ribose [extracellular space] => ADP [cytosol] + H+ [cytosol] + Phosphate [cytosol] + D-Ribose [cytosol]
   Genes: AC6I4R_RS02060 [WP_004611748_1] and AC6I4R_RS02090 [WP_004611753_1] and AC6I4R_RS02095 [WP_004611754_1] and WP_004611756.1

70. D ribose transport out via ABC system
   ATP [cytosol] + H2O [cytosol] + D-Ribose [cytosol] => ADP [cytosol] + H+ [cytosol] + Phosphate [cytosol] + D-Ribose [extracellular space]

Genes: AC6I4R_RS11780, AC6I4R_RS11785, AC6I4R_RS11790, AC6I4R_RS12980, ptsP, AC6I4R_RS12865, AC6I4R_RS12010, AC6I4R_RS00285, AC6I4R_RS13985, AC6I4R_RS16000, AC6I4R_RS10270, AC6I4R_RS10260, WP_004611130.1, AC6I4R_RS16815, AC6I4R_RS06745, AC6I4R_RS14190, feoB, obgE, AC6I4R_RS16025, AC6I4R_RS03530, AC6I4R_RS03535, WP_083864349.1, AC6I4R_RS04125, AC6I4R_RS14755, AC6I4R_RS03625, AC6I4R_RS03630, AC6I4R_RS03635, AC6I4R_RS03640, AC6I4R_RS14080, AC6I4R_RS14085, AC6I4R_RS08445, AC6I4R_RS08165, WP_004613576.1, AC6I4R_RS06405, mgtE, AC6I4R_RS14805, AC6I4R_RS17775, WP_004613817.1, modB, modA, pstB, pstA, pstC, AC6I4R_RS05420, AC6I4R_RS05355, AC6I4R_RS02060, AC6I4R_RS02090, AC6I4R_RS02095, WP_004611756.1, AC6I4R_RS04780, AC6I4R_RS08240, AC6I4R_RS08235, AC6I4R_RS08230, AC6I4R_RS08225, AC6I4R_RS08220, rsxC, AC6I4R_RS13160, AC6I4R_RS05960, AC6I4R_RS11980

Subsystem: Transport